One subsystem of iAF1260 (Alef125/Biology), a genome-scale metabolic model of an organism or community that the file does not name: 9 reactions.
The model file names no subsystems; reactions are grouped by the subsystem or pathway that their identifiers have in BiGG, VMH, KEGG or MetaCyc, so a group may be only a fragment of its pathway.

1. Alanine racemase, EC 5.1.1.1
   ala-L ⇌ ala-D  (cytosol)

2. D-Amino acid dehydrogenase, EC 1.4.99.1
   ala-D + FAD + H2O → FADH2 + Ammonium + Pyruvate  (cytosol) Closed in the default model.

3. L-alanine transaminase, EC 2.6.1.2
   2-Oxoglutarate + ala-L ⇌ glu-L + Pyruvate  (cytosol)

4. Aspartate transaminase, EC 2.6.1.1
   2-Oxoglutarate + asp-L ⇌ Oxaloacetate + glu-L  (cytosol)

5. L-asparaginase, EC 3.5.1.1, 3.5.1.38, 3.5.5.4
   asn-L + H2O → asp-L + Ammonium  (periplasm) Closed in the default model.

6. L-asparaginase, EC 3.5.1.1, 3.5.1.38, 3.5.5.4
   asn-L + H2O → asp-L + Ammonium  (cytosol)

7. Asparagine synthase (glutamine-hydrolysing), EC 6.3.5.4
   asp-L + ATP C10H12N5O13P3 + gln-L + H2O → AMP C10H12N5O7P + asn-L + glu-L + H+ + Diphosphate  (cytosol)

8. Asparagine synthetase, EC 6.3.1.1, 6.3.5.4
   asp-L + ATP C10H12N5O13P3 + Ammonium → AMP C10H12N5O7P + asn-L + H+ + Diphosphate  (cytosol)

9. L-aspartase, EC 4.3.1.1
   asp-L → Fumarate + Ammonium  (cytosol) Closed in the default model.

Subsystem: Alanine and Aspartate Metabolism